Glyoxylate and dicarboxylate metabolism in Lactiplantibacillus plantarum
Subsystem of Lactobacillus plantarum strain 1 (Tjmoutinho/Lactobacillus), a genome-scale metabolic model of Lactiplantibacillus plantarum. It holds 7 reactions and 7 genes.
The model file names no subsystems; reactions are grouped by the subsystem or pathway that their identifiers have in BiGG, VMH, KEGG or MetaCyc, so a group may be only a fragment of its pathway.

1. (R)-Glycerate:NAD+ oxidoreductase, EC 1.1.1.60
   NAD + Glycerate <=> NADH + H+ + Tartronate semialdehyde  (cytosol)
   Genes: 1590_._271_._peg_._2349 or 1590_._271_._peg_._2349

2. (R)-Glycerate:NADP+ oxidoreductase, EC 1.1.1.60
   NADP + Glycerate <=> NADPH + H+ + Tartronate semialdehyde  (cytosol)
   Genes: 1590_._271_._peg_._2349 or 1590_._271_._peg_._2349

3. (R,R)-tartrate hydro-lyase (oxaloacetate-forming), EC 4.2.1.32
   Tartrate => H2O + Oxaloacetate  (cytosol)
   Genes: 1590_._271_._peg_._1081 or 1590_._271_._peg_._1082

4. Glycolate:NADP+ oxidoreductase, EC 1.1.1.26, 1.1.1.79
   NADP + Glycolate <=> NADPH + Glyoxalate + H+  (cytosol)
   Genes: 1590_._271_._peg_._798 and 1590_._271_._peg_._798

5. Glycolate:NAD+ oxidoreductase, EC 1.1.1.26, 1.1.1.29, 1.1.99.14
   NAD + Glycolate <=> NADH + Glyoxalate + H+  (cytosol)
   Genes: (1590_._271_._peg_._798 and 1590_._271_._peg_._798) or 1590_._271_._peg_._798

6. glycine synthase, EC 1.4.4.2, 1.8.1.4, 2.1.2.10
   NAD + Glycine + Tetrahydrofolate <=> NADH + CO2 + NH3 + 5-10-Methylenetetrahydrofolate  (cytosol)
   Genes: 1590_._271_._peg_._2472

7. hydroxypyruvate carboxy-lyase (glycolaldehyde-forming), EC 4.1.1.40
   H+ + Hydroxypyruvate <=> CO2 + Glycolaldehyde  (cytosol)
   Genes: 1590_._271_._peg_._2586 or 1590_._271_._peg_._2833

Genes: 1590_._271_._peg_._2349, 1590_._271_._peg_._1081, 1590_._271_._peg_._1082, 1590_._271_._peg_._798, 1590_._271_._peg_._2472, 1590_._271_._peg_._2586, 1590_._271_._peg_._2833